Lactobacillus plantarum strain FBR5 (Tjmoutinho/Lactobacillus): beta-Alanine metabolism
Organism: Lactiplantibacillus plantarum
4 reactions and 4 genes.
The model file names no subsystems; reactions are grouped by the subsystem or pathway that their identifiers have in BiGG, VMH, KEGG or MetaCyc, so a group may be only a fragment of its pathway.

1. N-Acetyl-beta-alanine amidohydrolase (rxn00658_c), EC 3.5.1.21
   H2O + N-Acetyl-beta-alanine ⇌ Acetate + beta-Alanine  (cytosol)
   Genes: 1590_._196_._peg_._2097

2. 3-aminopropanal:NAD+ oxidoreductase (rxn00653_c), EC 1.2.1.-, 1.2.1.19, 1.2.1.3
   NADH + 2 H+ + beta-Alanine ⇌ H2O + NAD + 3-Aminopropanal  (cytosol)
   Genes: 1590_._196_._peg_._2826

3. beta-alanyl-CoA ammonia-lyase (acryloyl-CoA-forming) (rxn02182_c), EC 4.3.1.6
   beta-Alanyl-CoA ⇌ NH3 + Acrylyl-CoA  (cytosol)
   Genes: 1590_._196_._peg_._2595

4. L-aspartate 1-carboxy-lyase (beta-alanine-forming) (rxn00346_c), EC 4.1.1.11, 4.1.1.15
   L-Aspartate + H+ → CO2 + beta-Alanine  (cytosol)
   Genes: 1590_._196_._peg_._2072

Genes: 1590_._196_._peg_._2097, 1590_._196_._peg_._2595, 1590_._196_._peg_._2072, 1590_._196_._peg_._2826